AGORA2 Campylobacter ureolyticus ACS 301 V Sch3b, a genome-scale metabolic model of Campylobacter ureolyticus ACS 301 V Sch3b: subsystems with one or two reactions

- 5-amino-1-(5-phospho-D-ribosyl)imidazole-4-carboxylate + H+ → 5-amino-1-(5-phospho-D-ribosyl)imidazole + CO2 in the cytosol. 5aizc decarboxylase (EC 4.1.1.21), encoded by (HMPREF9309_RS00515 and unknown gene) or HMPREF9309_RS00515.
- Diphosphate + Xanthosine 5-phosphate ⇌ 5-Phospho-alpha-D-ribose 1-diphosphate + Xanthine in the cytosol. Xanthine phosphoribosyltransferase, reversible (EC 2.4.2.22, 2.4.2.8), encoded by HMPREF9309_RS07120.
Subsystem: Purine catabolism

- D-ribulose 5-phosphate(2-) ⇌ D-Arabinose 5-phosphate in the cytosol. arabinose-5-phosphate isomerase (EC 5.3.1.13), encoded by HMPREF9309_RS02005.
Subsystem: Pentose and glucuronate interconversions

- acyl carrier protein + Acetyl-CoA ⇌ Acetyl-ACP + CoA in the cytosol. Acetyl Coenzyme A Acp Transacylase (EC 2.3.1.38), encoded by HMPREF9309_RS01460 and HMPREF9309_RS01445.
- acyl carrier protein + Malonyl-CoA ⇌ CoA + Malonyl-[acyl-carrier protein] in the cytosol. Malonyl Coenzyme A-Acp Transacylase (EC 2.3.1.85), encoded by HMPREF9309_RS07660.
Subsystem: Fatty acid oxidation

- 2-Oxoglutarate + D-alanine ⇌ D-Glutamate + Pyruvate in the cytosol. D-alanine transaminase (EC 2.6.1.21), encoded by HMPREF9309_RS05040.
- ATP + L-glutamate + Ammonium → ADP + L-glutamine + H+ + phosphate in the cytosol. Glutamine Synthetase (EC 6.3.1.2), encoded by HMPREF9309_RS00540.
Subsystem: Glutamate metabolism

- L-cysteinylglycine + H2O → L-cysteine + Glycine in the cytosol. Alanyl Aminopeptidase (Cys-Gly) (EC 3.4.11.1, 3.4.11.2, 3.4.11.23, 3.4.13.-, 3.4.13.18), encoded by HMPREF9309_RS01625 or HMPREF9309_RS04445 or HMPREF9309_RS00950 or HMPREF9309_RS04605.
- L-cysteinylglycine + L-glutamate → Reduced glutathione + H2O in the cytosol. Gamma-glutamyltransferase (EC 2.3.2.2), no gene assigned.
Subsystem: Glutathione metabolism

- Benzamide + H2O → benzoate + Ammonium in the cytosol. Acylamide aminohydrolase (EC 3.5.1.4), encoded by HMPREF9309_RS04720.
Subsystem: Aminobenzoate degradation

- Benzamide [extracellular space] ⇌ Benzamide [periplasm]. Benzamide diffusion extracellular to periplasm, no gene assigned.
Subsystem: Transport, extracellular

- D-Fructose 1-phosphate ⇌ Dihydroxyacetone phosphate + D-Glyceraldehyde in the cytosol. D-Fructose 1-Phosphate D-Glyceraldehyde-3-Phosphate-Lyase (EC 4.1.2.13), encoded by HMPREF9309_RS04625.
- D-Mannose 1-phosphate ⇌ D-Mannose 6-phosphate in the cytosol. Phosphomannomutase (EC 5.4.2.8), encoded by HMPREF9309_RS05445.
Subsystem: Fructose and mannose metabolism

- dTTP + D-Glucose 1-phosphate + H+ → dTDP-glucose(2-) + Diphosphate in the cytosol. Glucose-1-Phosphate Thymidylyltransferase (EC 2.7.7.24), no gene assigned.
- dTDP-glucose(2-) → dTDP-4-dehydro-6-deoxy-alpha-D-glucose(2-) + H2O in the cytosol. DTDPglucose 4, 6-Dehydratase (EC 4.2.1.46), no gene assigned.
Subsystem: Nucleotide sugar metabolism

- D-Glucose 1-phosphate + H+ + UTP ⇌ Diphosphate + UDPglucose in the cytosol. UTP-Glucose-1-Phosphate Uridylyltransferase (EC 2.7.7.9), encoded by HMPREF9309_RS04660.
- UDPglucose ⇌ UDP-D-galactose(2-) in the cytosol. UDPglucose 4-Epimerase (EC 5.1.3.2), encoded by HMPREF9309_RS03685.
Subsystem: Galactose metabolism

- L-Glutamyl-tRNA(Glu) + H+ + NADPH → L-Glutamate 1-semialdehyde + NADP+ + tRNA (Glu) in the cytosol. glutamyl-tRNA reductase (EC 1.2.1.70), encoded by HMPREF9309_RS05170.
- ATP + L-glutamate + tRNA (Glu) → AMP + L-Glutamyl-tRNA(Glu) + Diphosphate in the cytosol. Glutamyl-tRNA synthetase (EC 6.1.1.17), encoded by HMPREF9309_RS01245.
Subsystem: tRNA Charging

- CO2 + H2O ⇌ H+ + Bicarbonate in the cytosol. Carboxylic Acid Dissociation (EC 4.2.1.1), encoded by HMPREF9309_RS03175.
Subsystem: Miscellaneous

- dUMP + H2O → Deoxyuridine + phosphate in the cytosol. 5-Nucleotidase (dUMP) (EC 3.1.3.5, 3.1.3.89), encoded by HMPREF9309_RS02700.
Subsystem: Pyrimidine catabolism

- H2O + Diphosphate → H+ + 2 phosphate in the cytosol. Inorganic Diphosphatase (EC 3.6.1.1), encoded by HMPREF9309_RS06575.
Subsystem: Oxidative phosphorylation

- NADP+ + Protein dithiol ⇌ H+ + NADPH + Protein disulfide in the cytosol. NADPH protein-disulfide oxidoreductase, encoded by HMPREF9309_RS07795.
Subsystem: Others

- ATP + H2O + Selenide → AMP + phosphate + Selenophosphate in the cytosol. Selenophosphate Synthase (EC 2.7.9.3), encoded by HMPREF9309_RS00055.
Subsystem: Selenoamino acid metabolism

- H+ + NADPH + Oxidized thioredoxin ⇌ NADP+ + Reduced thioredoxin in the cytosol. Thioredoxin reductase (EC 1.8.1.9), encoded by HMPREF9309_RS06870 or HMPREF9309_RS02310.
Subsystem: Sulfur metabolism